One subsystem of AGORA2 Escherichia coli KTE166, a genome-scale metabolic model of Escherichia coli KTE166, version 2.01: 30 reactions and 50 genes.

reaction | equation | compartment | EC | gene rule | PMID
2-dehydro-3-deoxy-D-pentonate aldolase | 2-Dehydro-3-deoxy-L-pentonate <=> glycolaldehyde + Pyruvate | cytosol | - | WP_001198699.1 | -
2-Dehydro-3-deoxy-D-fuconate glycolaldehyde | 2-Dehydro-3-deoxy-D-fuconate <=> (R)-lactaldehyde + Pyruvate | cytosol | - | WP_001198699.1 | -
lacaldehyde reductase (R-propane-1,2-diol forming) | proton + (R)-lactaldehyde + Nicotinamide adenine dinucleotide - reduced <=> (R)-propane-1,2-diol + Nicotinamide adenine dinucleotide | cytosol | 1.1.1.77 | WP_000013588.1 or WKI_RS08295 | -
arabinose-5-phosphate isomerase | D-ribulose 5-phosphate(2-) <=> D-Arabinose 5-phosphate | cytosol | 5.3.1.13 | WKI_RS06025 or WKI_RS08085 | -
ATP:D-arabinose 5-phosphotransferase | D-Arabinose + ATP <=> ADP + D-Arabinose 5-phosphate + proton | cytosol | - | WKI_RS03595 | -
altronate hydrolase | D-Altronate => 2-Dehydro-3-deoxy-D-gluconate + Water | cytosol | 4.2.1.7 | WKI_RS06700 or WP_001199376.1 | -
2-dehydro-3-deoxygluconokinase | 2-Dehydro-3-deoxy-D-gluconate + ATP => 2-Dehydro-3-deoxy-D-gluconate 6-phosphate + ADP + proton | cytosol | 2.7.1.178, 2.7.1.45 | WKI_RS04450 | -
2-deoxy-D-gluconate 3-dehydrogenase | 2-Dehydro-3-deoxy-D-gluconate + Nicotinamide adenine dinucleotide <=> 2,5-Diketo-3-deoxy-D-gluconate + proton + Nicotinamide adenine dinucleotide - reduced | cytosol | - | WP_000603509.1 or WKI_RS08090 | -
L-arabinose isomerase | L-arabinose <=> L-Ribulose | cytosol | 5.3.1.4 | (WKI_RS21520 or WP_000151734.1) or (WKI_RS00580 or WP_001170675.1 or WKI_RS13835) | -
2-deoxy-D-gluconate 3-dehydrogenase | 2-Deoxy-D-gluconate + Nicotinamide adenine dinucleotide <=> 3-Dehydro-2-deoxy-D-gluconate + proton + Nicotinamide adenine dinucleotide - reduced | cytosol | - | WP_000603509.1 or WKI_RS08090 | -
D ribose aldose ketose isomerase | D-ribose <=> D-ribulose | cytosol | - | WKI_RS15815 | -
L-Galactono-1,4-lactone:oxygen 3-oxidoreductase | L-Galactono-1,4-lactone + O2 <=> L-ascorbate + Hydrogen peroxide + proton | cytosol | - | WP_000853959.1 | -
D-Gluconate:NAD+ 5-oxidoreductase | D-gluconate + Nicotinamide adenine dinucleotide <=> 5-Dehydro-D-gluconate + proton + Nicotinamide adenine dinucleotide - reduced | cytosol | - | WP_000998695.1 | -
D-Galactono-1,4-lactone hydroxyacylhydrolase | gamma-D-Galactonolactone + Water <=> D-Galactonate + proton | cytosol | - | WP_000635545.1 or WP_000152948.1 | -
ATP:D-galacturonate 1-phosphotransferase | ATP + D-Galacturonate <=> ADP + D-Galacturonate 1-phosphate | cytosol | - | WP_001295424.1 | -
glucuronate isomerase (D-glucuronate) | D-glucuronate <=> D-Fructuronate | cytosol | 5.3.1.12 | WKI_RS06695 or WP_000187441.1 | -
Mannonate oxidoreductase | D-Mannonate + Nicotinamide adenine dinucleotide <=> D-Fructuronate + proton + Nicotinamide adenine dinucleotide - reduced | cytosol | 1.1.1.57 | WP_000208176.1 or WKI_RS22250 or WKI_RS14210 or WP_000848216.1 or WP_000527758.1 | -
glucuronate isomerase (D-galacturonate) | D-Galacturonate <=> D-Tagaturonate | cytosol | 5.3.1.12 | WP_000187441.1 or WKI_RS06695 | -
tagaturonate reductase | D-Altronate + Nicotinamide adenine dinucleotide <=> proton + Nicotinamide adenine dinucleotide - reduced + D-Tagaturonate | cytosol | 1.1.1.58 | WKI_RS14360 or WP_000854624.1 | -
3-keto-L-gulonate 6-phosphate decarboxylase | 3-keto-L-gulonate-6-phosphate + proton => Carbon dioxide + L-Xylulose 5-phosphate | cytosol | 4.1.1.85 | WKI_RS01090 | -
L-ribulose-5-phosphate 3-epimerase | L-Ribulose 5-phosphate <=> L-Xylulose 5-phosphate | cytosol | 5.1.3.22, 5.-.-.- | 1169397.3.3635_38.peg or 1169397.3.4488_37.peg | -
D-mannonate hydrolyase | D-Mannonate => 2-Dehydro-3-deoxy-D-gluconate + Water | cytosol | 4.2.1.8 | WP_000438562.1 or WKI_RS22255 | -
ATP:D-ribulose-5-phosphate 1-phosphotransferase | ATP + D-ribulose 5-phosphate(2-) <=> ADP + proton + D-Ribulose 1,5-bisphosphate | cytosol | 2.7.1.19 | WP_001274680.1 or WKI_RS21855 | -
L-ribulose-phosphate 4-epimerase | L-Ribulose 5-phosphate <=> D-xylulose 5-phosphate(2-) | cytosol | 5.1.3.4 | WP_001775074.1 or WKI_RS21525 or WP_000888642.1 | -
Rhamnulokinase | ATP + L-xylulose <=> ADP + proton + L-Xylulose 1-phosphate | cytosol | 2.7.1.5 | WP_001775063.1 or WKI_RS02590 | -
UDP-glucose 4,6-hydro-lyase (UDP-4-dehydro-6-deoxy-D-glucose-forming) | UDPglucose <=> Water + UDP-4-dehydro-6-deoxy-D-glucose | cytosol | - | WKI_RS22255 or WP_000438562.1 | -
UDPglucoseNAD+ oxidoreductase | Water + 2 Nicotinamide adenine dinucleotide + UDPglucose <=> 3 proton + 2 Nicotinamide adenine dinucleotide - reduced + UDP-D-glucuronate | cytosol | 1.1.1.22 | WKI_RS00570 or WP_001775100.1 | -
xylose isomerase | aldehydo-D-xylose <=> D-xylulose | cytosol | 5.3.1.5 | (WKI_RS04250 or WP_001149599.1) or (WKI_RS01950 or WP_000789985.1) | -
3-Dehydro-L-gulonate:NAD+ 2-oxidoreductase | 3-dehydro-L-gulonate + Nicotinamide adenine dinucleotide phosphate <=> (4R,5S)-4,5,6-trihydroxy-2,3-dioxohexanoate + proton + Nicotinamide adenine dinucleotide phosphate - reduced | cytosol | 1.1.1.130 | WKI_RS04200 or WKI_RS04200 | -
2,3 dioxo-L-gulonate reductase | (4R,5S)-4,5,6-trihydroxy-2,3-dioxohexanoate + proton + Nicotinamide adenine dinucleotide - reduced => 3-dehydro-L-gulonate + Nicotinamide adenine dinucleotide | cytosol | 1.1.1.- | WKI_RS04200 or WKI_RS04200 | -

Genes: WP_001198699.1, WKI_RS04200, WKI_RS06025, WKI_RS08085, WKI_RS06700, WP_001199376.1, WKI_RS03595, WKI_RS21520, WP_000151734.1, WKI_RS00580, WP_001170675.1, WKI_RS13835, WKI_RS04450, WP_000603509.1, WKI_RS08090, WKI_RS15815, WP_000853959.1, WP_000998695.1, WP_000635545.1, WP_000152948.1, WP_001295424.1, WKI_RS06695, WP_000187441.1, WKI_RS01090, WP_000013588.1, WKI_RS08295, WP_000208176.1, WKI_RS22250, WKI_RS14210, WP_000848216.1, WP_000527758.1, WP_000438562.1, WKI_RS22255, WP_001274680.1, WKI_RS21855, 1169397.3.3635_38.peg, 1169397.3.4488_37.peg, WP_001775074.1, WKI_RS21525, WP_000888642.1, WP_001775063.1, WKI_RS02590, WKI_RS14360, WP_000854624.1, WKI_RS00570, WP_001775100.1, WKI_RS04250, WP_001149599.1, WKI_RS01950, WP_000789985.1

Subsystem: Pentose and glucuronate interconversions